One subsystem of edd-s34l368t13-arcA-1L (JBEI/edd), a genome-scale metabolic model of Escherichia coli str. K-12 substr. MG1655: 25 reactions and 22 genes.

- 5-amino-1-(5-phospho-D-ribosyl)imidazole-4-carboxylate ⇌ 5-phosphoribosyl-5-carboxyaminoimidazole in the cytoplasm. phosphoribosylaminoimidazole carboxylase (mutase rxn) (EC 5.4.99.18), encoded by purE [b0523].
- L-Aspartate + Carbamoyl phosphate → N-Carbamoyl-L-aspartate + H+ + Phosphate in the cytoplasm. aspartate carbamoyltransferase (EC 2.1.3.2), encoded by (pyrI [b4244] and pyrB [b4245]) or pyrB [b4245].
- (S)-Dihydroorotate + H2O ⇌ N-Carbamoyl-L-aspartate + H+ in the cytoplasm. dihydroorotase (EC 3.5.2.3), encoded by pyrC [b1062].
- ATP + L-Glutamine + H2O + UTP → ADP + CTP + L-Glutamate + 2 H+ + Phosphate in the cytoplasm. CTP synthase (glutamine) (EC 6.3.4.2), encoded by pyrG [b2780].
- (S)-Dihydroorotate + Ubiquinone-8 → Orotate + Ubiquinol-8 in the cytoplasm. dihydoorotic acid dehydrogenase (quinone8) (EC 1.3.3.1), encoded by pyrD [b0945].
- Orotidine 5'-phosphate + Diphosphate ⇌ Orotate + 5-Phospho-alpha-D-ribose 1-diphosphate in the cytoplasm. orotate phosphoribosyltransferase (EC 2.4.2.10), encoded by pyrE [b3642].
- L-Glutamine + H2O + 5-Phospho-alpha-D-ribose 1-diphosphate → L-Glutamate + Diphosphate + 5-Phospho-beta-D-ribosylamine in the cytoplasm. glutamine phosphoribosyldiphosphate amidotransferase (EC 2.4.2.14), encoded by purF [b2312].
- ATP + Glycine + 5-Phospho-beta-D-ribosylamine ⇌ ADP + N1-(5-Phospho-D-ribosyl)glycinamide + H+ + Phosphate in the cytoplasm. phosphoribosylglycinamide synthase (EC 6.3.4.13), encoded by purD [b4005].
- 10-Formyltetrahydrofolate + N1-(5-Phospho-D-ribosyl)glycinamide ⇌ N2-Formyl-N1-(5-phospho-D-ribosyl)glycinamide + H+ + 5,6,7,8-Tetrahydrofolate in the cytoplasm. phosphoribosylglycinamide formyltransferase (EC 2.1.2.2), encoded by purN [b2500].
- ATP + N2-Formyl-N1-(5-phospho-D-ribosyl)glycinamide + L-Glutamine + H2O → ADP + 2-(Formamido)-N1-(5-phospho-D-ribosyl)acetamidine + L-Glutamate + H+ + Phosphate in the cytoplasm. phosphoribosylformylglycinamidine synthase (EC 6.3.5.3), encoded by purL [b2557].
- ATP + 2-(Formamido)-N1-(5-phospho-D-ribosyl)acetamidine → ADP + 5-amino-1-(5-phospho-D-ribosyl)imidazole + 2 H+ + Phosphate in the cytoplasm. phosphoribosylaminoimidazole synthase (EC 6.3.3.1), encoded by purM [b2499].
- 5-amino-1-(5-phospho-D-ribosyl)imidazole + ATP + Bicarbonate → 5-phosphoribosyl-5-carboxyaminoimidazole + ADP + H+ + Phosphate in the cytoplasm. phosphoribosylaminoimidazole carboxylase (EC 6.3.4.18), encoded by purK [b0522].
- 10-Formyltetrahydrofolate + 5-Amino-1-(5-Phospho-D-ribosyl)imidazole-4-carboxamide ⇌ 5-Formamido-1-(5-phospho-D-ribosyl)imidazole-4-carboxamide + 5,6,7,8-Tetrahydrofolate in the cytoplasm. phosphoribosylaminoimidazolecarboxamide formyltransferase (EC 2.1.2.3), encoded by purH [b4006].
- H2O + IMP ⇌ 5-Formamido-1-(5-phospho-D-ribosyl)imidazole-4-carboxamide in the cytoplasm. IMP cyclohydrolase (EC 3.5.4.10), encoded by purH [b4006].
- ATP + Formate + N1-(5-Phospho-D-ribosyl)glycinamide → ADP + N2-Formyl-N1-(5-phospho-D-ribosyl)glycinamide + H+ + Phosphate in the cytoplasm. GAR transformylase-T (EC 2.1.2, 2.1.2.-), encoded by purT [b1849].
- (S)-Dihydroorotate + Menaquinone 8 → Menaquinol 8 + Orotate in the cytoplasm. dihydroorotic acid (menaquinone-8) (EC 1.3.3.1), encoded by pyrD [b0945].
- H+ + Orotidine 5'-phosphate → CO2 + UMP in the cytoplasm. orotidine-5'-phosphate decarboxylase (EC 4.1.1.23), encoded by pyrF [b1281].
- 5-amino-1-(5-phospho-D-ribosyl)imidazole-4-carboxylate + L-Aspartate + ATP → (S)-2-[5-Amino-1-(5-phospho-D-ribosyl)imidazole-4-carboxamido]succinate + ADP + H+ + Phosphate in the cytoplasm. phosphoribosylaminoimidazolesuccinocarboxamide synthase (EC 6.3.2.6), encoded by purC [b2476].
- (S)-2-[5-Amino-1-(5-phospho-D-ribosyl)imidazole-4-carboxamido]succinate ⇌ 5-Amino-1-(5-Phospho-D-ribosyl)imidazole-4-carboxamide + Fumarate in the cytoplasm. adenylosuccinate lyase (EC 4.3.2.2), encoded by purB [b1131].
- N6-(1,2-Dicarboxyethyl)-AMP ⇌ AMP + Fumarate in the cytoplasm. adenylsuccinate lyase (EC 4.3.2.2), encoded by purB [b1131].
- (S)-Dihydroorotate + Fumarate → Orotate + Succinate in the cytoplasm. Fumarate dependent DHORD (EC 1.3.98.1), no gene assigned.
- L-Aspartate + GTP + IMP → N6-(1,2-Dicarboxyethyl)-AMP + GDP + 2 H+ + Phosphate in the cytoplasm. adenylosuccinate synthase (EC 6.3.4.4), encoded by purA [b4177].
- GMP + 2 H+ + Nicotinamide adenine dinucleotide phosphate - reduced → IMP + Nicotinamide adenine dinucleotide phosphate + Ammonium in the cytoplasm. GMP reductase (EC 1.7.1.7), encoded by guaC [b0104].
- H2O + IMP + Nicotinamide adenine dinucleotide → H+ + Nicotinamide adenine dinucleotide - reduced + Xanthosine 5'-phosphate in the cytoplasm. IMP dehydrogenase (EC 1.1.1.205), encoded by guaB [b2508].
- ATP + L-Glutamine + H2O + Xanthosine 5'-phosphate → AMP + L-Glutamate + GMP + 2 H+ + Diphosphate in the cytoplasm. GMP synthase (EC 6.3.5.2), encoded by guaA [b2507].

Subsystem: Purine and Pyrimidine Biosynthesis